SRR9220741.asm1 (Gibbons-Lab/2021_microbiome_course_data): Glutamate metabolism
Organism: an organism or community that the file does not name
7 reactions and 13 genes.
The model file names no subsystems; reactions are grouped by the subsystem or pathway that their identifiers have in BiGG, VMH, KEGG or MetaCyc, so a group may be only a fragment of its pathway.

1. UDP N acetylglucosamine diphosphorylase (UDPACGLP), EC 2.7.7.23
   N-Acetyl-D-glucosamine 1-phosphate + H+ + UTP ⇌ Diphosphate + UDP-N-acetyl-D-galactosamine  (cytosol)
   Genes: k141_21_184

2. Glutamine synthetase (GLNS), EC 6.3.1.2
   ATP + L-Glutamate + Ammonium → ADP + L-Glutamine + H+ + Phosphate  (cytosol)
   Genes: k141_35_196 or k141_35_21

3. Glutaminase (GLUN), EC 1.4.1.13, 1.4.7.1, 3.5.1.2, 3.5.1.38, 4.3.3.6, 6.3.4.2, 6.3.5.2, 6.3.5.4, 6.3.5.5
   L-Glutamine + H2O → L-Glutamate + Ammonium  (cytosol)
   Genes: k141_21_273 or k141_21_346 or k141_38_165 or k141_38_166 or (k141_24_100 and k141_24_101)

4. Glutamate dehydrogenase  NAD (GLUDxi), EC 1.4.1.2, 1.4.1.3, 1.4.1.4
   L-Glutamate + H2O + NAD+ ⇌ 2-Oxoglutarate + H+ + NADH + Ammonium  (cytosol)
   Genes: k141_25_40

5. Glutamate dehydrogenase (NADP) (GLUDy), EC 1.4.1.13, 1.4.1.3, 1.4.1.4
   L-Glutamate + H2O + NADP+ ⇌ 2-Oxoglutarate + H+ + NADPH + Ammonium  (cytosol)
   Genes: k141_25_40 or (k141_21_274 and k141_25_79)

6. Glutamate synthase  NADH2 (GLUSx), EC 1.4.1.14
   2-Oxoglutarate + L-Glutamine + H+ + NADH → 2 L-Glutamate + NAD+  (cytosol)
   Genes: k141_21_273 or k141_21_274 or k141_23_32 or (k141_21_273 and k141_21_274)

7. Glutamate synthase (NADPH) (GLUSy), EC 1.4.1.13
   2-Oxoglutarate + L-Glutamine + H+ + NADPH → 2 L-Glutamate + NADP+  (cytosol)
   Genes: k141_21_273 or k141_21_274 or k141_23_32 or (k141_21_273 and k141_21_274) or (k141_21_274 and k141_25_79)

Genes: k141_35_196, k141_35_21, k141_25_40, k141_21_274, k141_25_79, k141_21_273, k141_21_346, k141_38_165, k141_38_166, k141_24_100, k141_24_101, k141_23_32, k141_21_184